One subsystem of AGORA2 Escherichia coli KTE116, a genome-scale metabolic model of Escherichia coli KTE116, version 2.01: 7 reactions and 16 genes.

1. GTP:alpha-D-glucose-1-phosphate guanylyltransferase
   D-Glucose 1-phosphate + GTP + H+ -> GDP-glucose + Diphosphate  (cytosol)
   Genes: A1Y3_RS15990 or A1Y3_RS04520 or WP_000011612.1 or WP_000030761.1

2. CDP-3,6-dideoxy-D-glucose 2-epimerase
   CDP-3,6-dideoxy-D-glucose <-> CDP-3,6-dideoxy-D-mannose  (cytosol)
   Genes: A1Y3_RS00385 or WP_001306792.1

3. ADP:glucose-1-phosphate adenylyltransferase
   ADP + D-Glucose 1-phosphate + H+ <-> ADP alpha-D-glucoside(2-) + phosphate  (cytosol)
   Genes: WP_001090392.1

4. Glucose-1-Phosphate Thymidylyltransferase, EC 2.7.7.24
   dTTP + D-Glucose 1-phosphate + H+ -> dTDP-glucose(2-) + Diphosphate  (cytosol)
   Genes: A1Y3_RS0125240 or WP_000676063.1 or A1Y3_RS00370

5. DTDPglucose 4, 6-Dehydratase, EC 4.2.1.46
   dTDP-glucose(2-) -> dTDP-4-dehydro-6-deoxy-alpha-D-glucose(2-) + H2O  (cytosol)
   Genes: WP_001226594.1 or A1Y3_RS00375

6. ADP:D-ribose-5-phosphate adenylyltransferase
   ADP + H+ + alpha-D-Ribose 5-phosphate <-> ADPribose + phosphate  (cytosol)
   Genes: WP_000859527.1 or A1Y3_RS19860

7. ATP:D-ribose-5-phosphate 1-phosphotransferase
   ATP + alpha-D-Ribose 5-phosphate <-> ADP + H+ + D-Ribose 1,5-bisphosphate  (cytosol)
   Genes: A1Y3_RS13950 or WP_000068076.1

Subsystem: Nucleotide sugar metabolism